Cysteine and methionine metabolism in Tepidanaerobacter acetatoxydans (strain DSM 21804 / JCM 16047 / Re1)
Subsystem of Path2Models BMID000000140521, a genome-scale metabolic model of Tepidanaerobacter acetatoxydans (strain DSM 21804 / JCM 16047 / Re1). It holds 26 reactions and 21 genes.
The model assigns no subsystems; reactions are grouped by the KEGG pathway of their KEGG reaction, so a group may be only a fragment of its pathway. Arrows are two-way because the pipeline did not curate directions.

- ATP + L-aspartate(1-) ⇌ 4-phosphonato-L-aspartic acid(2-) + ADP in the intracellular. ATP:L-aspartate 4-phosphotransferase (EC 2.7.2.4), encoded by TepRe1_1983.
- H(+) + 4-phosphonato-L-aspartic acid(2-) + NADPH ⇌ L-aspartate 4-semialdehyde + NADP(+) + phosphate in the intracellular. L-Aspartate-4-semialdehyde:NADP+ oxidoreductase (phosphorylating) (EC 1.2.1.11), encoded by TepRe1_1982 or TepRe1_1984.
- H(+) + NADH(2-) + L-aspartate 4-semialdehyde ⇌ L-homoserine zwitterion + NAD(+) in the intracellular. L-Homoserine:NAD+ oxidoreductase (EC 1.1.1.3), encoded by TepRe1_1488.
- H(+) + L-aspartate 4-semialdehyde + NADPH ⇌ L-homoserine zwitterion + NADP(+) in the intracellular. L-homoserine:NADP+ oxidoreductase (EC 1.1.1.3), encoded by TepRe1_1488.
- S-methyl-5-thio-alpha-D-ribose 1-phosphate(2-) ⇌ S-methyl-5-thio-D-ribulose 1-phosphate(2-) in the intracellular. 5-Methylthio-5-deoxy-D-ribose-1-phosphate ketol-isomerase (EC 5.3.1.23), encoded by TepRe1_0392.
- adenine + S-methyl-5-thio-alpha-D-ribose 1-phosphate(2-) ⇌ 5'-S-methyl-5'-thioadenosine + phosphate in the intracellular. S-methyl-5'-thioadenosine:phosphate S-methyl-5-thio-alpha-D-ribosyl-transferase (EC 2.4.2.28), encoded by TepRe1_1926.
- H(+) + spermidine(3+) + 5'-S-methyl-5'-thioadenosine ⇌ putrescine + S-adenosylmethioninaminium in the intracellular. S-adenosylmethioninamine:putrescine 3-aminopropyltransferase (EC 2.5.1.16), encoded by TepRe1_1349 or TepRe1_2555.
- H(+) + S-adenosyl-L-methionine ⇌ CO(2) + S-adenosylmethioninaminium in the intracellular. S-adenosyl-L-methionine carboxy-lyase [(5-deoxy-5-adenosyl)(3-aminopropyl)methylsulfonium-forming] (EC 4.1.1.50), encoded by TepRe1_1340.
- H(+) + 5'-S-methyl-5'-thioadenosine + spermine(4+) ⇌ spermidine(3+) + S-adenosylmethioninaminium in the intracellular. S-adenosylmethioninamine:spermidine 3-aminopropyltransferase (EC 2.5.1.16, 2.5.1.22), encoded by TepRe1_1349 or TepRe1_2555.
- H2O + L-cystathionine dizwitterion ⇌ homocysteine zwitterion + NH4(+) + pyruvate in the intracellular. L-cystathionine L-homocysteine-lyase (deaminating; pyruvate-forming) (EC 4.4.1.8), encoded by TepRe1_2023 or TepRe1_2369.
- L-methionine zwitterion + (6S)-5,6,7,8-tetrahydrofolate ⇌ homocysteine zwitterion + 5-methyltetrahydrofolate(2-) in the intracellular. 5-Methyltetrahydrofolate:L-homocysteine S-methyltransferase (EC 2.1.1.13, 2.1.1.14), encoded by TepRe1_0302 or TepRe1_2596.
- H(+) + S-adenosyl-L-homocysteine + L-methionine zwitterion ⇌ homocysteine zwitterion + S-adenosyl-L-methionine in the intracellular. S-Adenosyl-L-methionine:L-homocysteine S-methyltransferase (EC 2.1.1.-, 2.1.1.10), encoded by TepRe1_0302 or TepRe1_2596.
- H2O + ATP + L-methionine zwitterion ⇌ diphosphate(3-) + S-adenosyl-L-methionine + phosphate in the intracellular. ATP:L-methionine S-adenosyltransferase (EC 2.5.1.6), encoded by TepRe1_1703.
- homocysteine zwitterion + betaine ⇌ N,N-dimethylglycine zwitterion + L-methionine zwitterion in the intracellular. Trimethylaminoacetate:L-homosysteine S-methyltransferase (EC 2.1.1.5), encoded by TepRe1_0302 or TepRe1_2596.
- H2O + L-methionine zwitterion ⇌ NH4(+) + 2-oxobutanoate + methanethiol in the intracellular. L-methionine methanethiol-lyase (deaminating;2-oxobutanoate-forming) (EC 4.4.1.11), encoded by TepRe1_0862 or TepRe1_1923.
- H2O + L-cystine zwitterion ⇌ NH4(+) + pyruvate + 3-disulfanyl-L-alanine zwitterion in the intracellular. L-Cystine L-Cysteine-lyase (deaminating) (EC 4.4.1.1, 4.4.1.8), encoded by TepRe1_2023 or TepRe1_2369.
- H2O + L-cysteine zwitterion ⇌ H(+) + NH4(+) + pyruvate + hydrogen sulfide in the intracellular. L-Cysteine hydrogen-sulfide-lyase (deaminating; pyruvate-forming) (EC 4.1.99.1, 4.4.1.1, 4.4.1.8), encoded by TepRe1_2023 or TepRe1_2369.
- acetate + L-cysteine zwitterion ⇌ O-acetyl-L-serine zwitterion + hydrogen sulfide in the intracellular. O3-acetyl-L-serine:hydrogen-sulfide 2-amino-2-carboxyethyltransferase (EC 2.5.1.47, 2.5.1.49, 2.5.1.65, 4.2.99.8), encoded by TepRe1_0770.
- CoA + O-acetyl-L-serine zwitterion ⇌ acetyl-CoA(4-) + L-serine in the intracellular. acetyl-CoA:L-serine O-acetyltransferase (EC 2.3.1.30), encoded by TepRe1_2173.
- 2-aminoacrylic acid + H2O ⇌ L-serine in the intracellular. L-Serine hydro-lyase (EC 4.3.1.17), encoded by TepRe1_0399.
- homocysteine zwitterion + 5-methyltetrahydropteroyltri-L-glutamate(4-) ⇌ tetrahydropteroyltri-L-glutamate(4-) + L-methionine zwitterion in the intracellular. 5-Methyltetrahydropteroyltri-L-glutamate:L-homocysteine S-methyltransferase (EC 2.1.1.14), encoded by TepRe1_0302 or TepRe1_2596.
- 2-oxoglutarate + L-cysteate(1-) ⇌ 3-sulfonatopyruvate(2-) + L-glutamate in the intracellular. L-cysteate:2-oxoglutarate aminotransferase (EC 2.6.1.1), encoded by TepRe1_1330.
- 2-oxoglutarate + 3-sulfino-L-alanine ⇌ 3-sulfinyl-pyruvate + L-glutamate in the intracellular. 3-sulfino-L-alanine:2-oxoglutarate aminotransferase (EC 2.6.1.-, 2.6.1.1), encoded by TepRe1_1330.
- 2-oxoglutarate + L-cysteine zwitterion ⇌ 3-mercaptopyruvate + L-glutamate in the intracellular. L-Cysteine:2-oxoglutarate aminotransferase (EC 2.6.1.1, 2.6.1.3), encoded by TepRe1_1330.
- 2-oxoglutarate + L-cysteine zwitterion ⇌ 3-mercaptopyruvate + glutamate(1-) in the intracellular. L-cysteine:2-oxoglutarate aminotransferase (EC 2.6.1.1), encoded by TepRe1_1330.
- 5-(methylsulfanyl)-2,3-dioxopentyl phosphate(2-) ⇌ 5-(methylsulfanyl)-2,3-dioxopentyl phosphate(2-) in the intracellular. 2,3-diketo-5-methylthiopentyl-1-phosphate keto---enol-isomerase (EC 3.1.3.77, 5.3.2.-, 5.3.2.5), encoded by TepRe1_2210.